iLF82_1304 (pascalaldo/bigg_models_data): Transport
Organism: an organism or community that the file does not name
22 reactions and 15 genes.

1. Octadecenoate transport via proton symport
   H+ [periplasm] + octadecenoate (n-C18:1) [periplasm] -> H+ [cytosol] + octadecenoate (n-C18:1) [cytosol]
   Genes: LF82_2406

2. betaine (glycine betaine) transport in/out via proton symport
   Glycine betaine [periplasm] + H+ [periplasm] <-> H+ [cytosol] + Glycine betaine [cytosol]
   Genes: LF82_1732

3. Hexadecanoate transport via proton symport
   H+ [periplasm] + Hexadecanoate (n-C16:0) [periplasm] -> H+ [cytosol] + Hexadecanoate (n-C16:0) [cytosol]
   Genes: LF82_0621

4. 1-deoxy-d-xyluose transport
   1-deoxy-D-xylulose [extracellular space] <-> 1-deoxy-D-xylulose [periplasm]
   Genes: LF82_1658 or LF82_1563 or LF82_1560

5. Chitobiose transport via PTS
   Phosphoenolpyruvate [cytosol] + Chitobiose [periplasm] -> Pyruvate [cytosol] + chitobiose-6-phosphate [cytosol]
   Genes: LF82_0290 and LF82_0291 and LF82_0292 and LF82_1769 and LF82_1770 Closed in the default model.

6. Nicotinamide riboside transport
   N-Ribosylnicotinamide [periplasm] -> N-Ribosylnicotinamide [cytosol]
   Genes: LF82_1681

7. Octadecanoate transport via proton symport
   H+ [periplasm] + octadecanoate (n-C18:0) [periplasm] -> H+ [cytosol] + octadecanoate (n-C18:0) [cytosol]
   Genes: LF82_2406

8. L-gulonate transport
   L-gulonate [extracellular space] <-> L-gulonate [periplasm]
   Genes: LF82_1658 or LF82_1563 or LF82_1560

9. Tetradecanoate transport via proton symport
   tetradecanoate (n-C14:0) [periplasm] + H+ [periplasm] -> H+ [cytosol] + tetradecanoate (n-C14:0) [cytosol]
   Genes: LF82_3072

10. Dodecanoate transport via proton symport
   Dodecanoate (n-C12:0) [periplasm] + H+ [periplasm] -> Dodecanoate (n-C12:0) [cytosol] + H+ [cytosol]
   Genes: LF82_3072

11. myo-inositol transport
   myo-Inositol [periplasm] + H+ [periplasm] -> H+ [cytosol] + myo-Inositol [cytosol]

12. inositol transport in via proton symport
   H+ [extracellular space] + myo-Inositol [extracellular space] <-> H+ [cytosol] + myo-Inositol [cytosol]

13. tricarballylate transport into periplasm
   tricarballylate [extracellular space] -> tricarballylate [periplasm]

14. L-leucine transport in via sodium symport
   L-Leucine [periplasm] + Sodium [periplasm] <-> Sodium [cytosol] + L-Leucine [cytosol]
   Genes: LF82_0245

15. 4-hydroxy-L-threonine transport
   4-Hydroxy-L-threonine [extracellular space] <-> 4-Hydroxy-L-threonine [periplasm]
   Genes: LF82_1658 or LF82_1563 or LF82_1560

16. Cyanate transport via proton symport (periplasm)
   Cyanate [periplasm] + H+ [periplasm] -> H+ [cytosol] + Cyanate [cytosol]

17. S-methylmethionine permease (periplasm)
   H+ [periplasm] + S-Methyl-L-methionine [periplasm] -> S-Methyl-L-methionine [cytosol] + H+ [cytosol]

18. 2-O-alpha-mannosyl-D-glycerate transport via PEP:Pyr PTS (periplasm)
   Phosphoenolpyruvate [cytosol] + 2(alpha-D-Mannosyl)-D-glycerate [periplasm] -> Pyruvate [cytosol] + 2(alpha-D-Mannosyl-6-phosphate)-D-glycerate [cytosol]

19. 3-hydroxycinnamic acid transport via proton symport; reversible (periplasm)
   3-hydroxycinnamic acid [periplasm] + H+ [periplasm] <-> 3-hydroxycinnamic acid [cytosol] + H+ [cytosol]

20. psicoselysine transport via proton symport (periplasm)
   psicoselysine [periplasm] + H+ [periplasm] -> H+ [cytosol] + psicoselysine [cytosol]

21. Indole transport via proton symport; irreversible (periplasm)
   Indole [cytosol] + H+ [cytosol] -> Indole [periplasm] + H+ [periplasm]
   Genes: LF82_0024

22. 3-(3-hydroxyphenyl)propionate transport via proton symport; reversible (periplasm)
   H+ [periplasm] + 3-(3-hydroxy-phenyl)propionate [periplasm] <-> 3-(3-hydroxy-phenyl)propionate [cytosol] + H+ [cytosol]